bin_41 (msysbio/microbetag): Mannan Metabolism
Organism: an organism or community that the file does not name
7 reactions and 1 gene.
The model file names no subsystems; reactions are grouped by the subsystem or pathway that their identifiers have in BiGG, VMH, KEGG or MetaCyc, so a group may be only a fragment of its pathway.

- Galactomannan(n=4 repeat units mannose, alpha-1,4 man) + 3 H2O => D-Galactose + 3 D-Mannose in the cytosol. Hydrolysis of galactomannan, encoded by SCN18_26_2_15_R1_F_scaffold_10_244909_247416__.
- Galactomannan(n=6 repeat units mannose, alpha-1,4 man) + 5 H2O => 2 D-Galactose + 4 D-Mannose in the cytosol. Hydrolysis of galactomannan, encoded by SCN18_26_2_15_R1_F_scaffold_10_244909_247416__.
- Glucomannan (n=4 repeat units, glc beta-1,4 man) + 3 H2O => D-Glucose + 3 D-Mannose in the cytosol. Hydrolysis of glucomannan, encoded by SCN18_26_2_15_R1_F_scaffold_10_244909_247416__.
- Glucomannan (n=6 repeat units, glc beta-1,4 man) + 5 H2O => 2 D-Glucose + 4 D-Mannose in the cytosol. Hydrolysis of glucomannan, encoded by SCN18_26_2_15_R1_F_scaffold_10_244909_247416__.
- H2O + Mannotetraose => D-Mannose + Mannotriose (beta-1,4) in the cytosol. Mannase, encoded by SCN18_26_2_15_R1_F_scaffold_10_244909_247416__.
- H2O + Mannotriose (beta-1,4) => D-Mannose + Mannobiose (beta-1,4) in the cytosol. Mannase, encoded by SCN18_26_2_15_R1_F_scaffold_10_244909_247416__.
- H2O + Mannobiose (beta-1,4) => 2 D-Mannose in the cytosol. Mannase, encoded by SCN18_26_2_15_R1_F_scaffold_10_244909_247416__.